Fatty acid biosynthesis in Moraxella catarrhalis RH4
Subsystem of 749219.3 (emmamglass/Bacterial_Pathogens_GENRE_Database), a genome-scale metabolic model of Moraxella catarrhalis RH4. It holds 42 reactions and 16 genes.
The model file names no subsystems; reactions are grouped by the subsystem or pathway that their identifiers have in BiGG, VMH, KEGG or MetaCyc, so a group may be only a fragment of its pathway.
The model names genes by KEGG entries, such as mct:MCR_0840. These are probably homologs, not this organism's own genes.

- ATP + Acetyl-CoA + H2CO3 -> ADP + Phosphate + H+ + Malonyl-CoA in the cytosol. ACCOACr (EC 6.4.1.2), encoded by mct:MCR_0840 or mct:MCR_1612 or mct:MCR_1424 or mct:MCR_0841.
- H+ + Malonyl-CoA + ACP <-> CoA + Malonyl-acyl-carrierprotein- in the cytosol. FabD (EC 2.3.1.39, 2.3.1.85, 2.3.1.86), encoded by mct:MCR_1554.
- Butyryl-ACP + Malonyl-acyl-carrierprotein- <-> 3-Oxohexanoyl-[acp] + CO2 + ACP in the cytosol. 3-oxo-hexanoyl-[acyl-carrier protein] synthase (EC 2.3.1.179, 2.3.1.180, 2.3.1.41), encoded by mct:MCR_1846 or mct:MCR_0224.
- D-3-Hydroxyhexanoyl-[acp] + NADP <-> NADPH + 3-Oxohexanoyl-[acp] in the cytosol. 3-Hydroxyhexanoyl-[Acyl-Carrier Protein] Reductase (EC 1.1.1.100, 2.3.1.85, 2.3.1.86), encoded by hqi:H9L05_06265 or mct:MCR_1553 or mct:MCR_0461 or dmi:Desmer_1773.
- Myristoyl-ACP + Malonyl-acyl-carrierprotein- <-> 3-oxohexadecanoyl-acp + CO2 + ACP in the cytosol. 3-oxoacyl-[acyl-carrier-protein] synthase (EC 2.3.1.179, 2.3.1.180, 2.3.1.41), encoded by mct:MCR_1846 or mct:MCR_0224.
- R-3-hydroxypalmitoyl-acyl-carrierprotein- + NADP + 2 H+ <-> NADPH + 3-oxohexadecanoyl-acp in the cytosol. (3R)-3-Hydroxypalmitoyl-[acyl-carrier-protein]:NADP+ oxidoreductase (EC 1.1.1.100, 2.3.1.85, 2.3.1.86), encoded by hqi:H9L05_06265 or mct:MCR_1553 or mct:MCR_0461 or dmi:Desmer_1773.
- Octanoyl-ACP + Malonyl-acyl-carrierprotein- <-> 3-oxodecanoyl-acp + CO2 + ACP in the cytosol. 3-oxo-decanoyl-[acyl-carrier protein] synthase (EC 2.3.1.179, 2.3.1.180, 2.3.1.41), encoded by mct:MCR_1846 or mct:MCR_0224.
- (R)-3-Hydroxydecanoyl-[acyl-carrier protein] + NADP <-> NADPH + H+ + 3-oxodecanoyl-acp in the cytosol. (3R)-3-Hydroxydecanoyl-[acyl-carrier-protein]:NADP+ oxidoreductase (EC 1.1.1.100, 2.3.1.85, 2.3.1.86), encoded by hqi:H9L05_06265 or mct:MCR_1553 or mct:MCR_0461 or dmi:Desmer_1773.
- Dodecanoyl-ACP + Malonyl-acyl-carrierprotein- <-> 3-oxotetradecanoyl-acp + CO2 + ACP in the cytosol. Beta-Ketoacyl-Acp Synthetase (EC 2.3.1.179, 2.3.1.180, 2.3.1.41), encoded by mct:MCR_1846 or mct:MCR_0224.
- NADP + HMA <-> NADPH + 3-oxotetradecanoyl-acp in the cytosol. 3-Oxo-Meristoyl-[Acyl-Carrier Protein] Reductase (EC 1.1.1.100, 2.3.1.85, 2.3.1.86), encoded by hqi:H9L05_06265 or mct:MCR_1553 or mct:MCR_0461 or dmi:Desmer_1773.
- Hexanoyl-ACP + H+ + Malonyl-acyl-carrierprotein- <-> 3-oxooctanoyl-acp + CO2 + ACP in the cytosol. 3-oxo-octanoyl-[acyl-carrier protein] synthase (EC 2.3.1.179, 2.3.1.180, 2.3.1.41), encoded by mct:MCR_1846 or mct:MCR_0224.
- (R)-3-Hydroxyoctanoyl-[acyl-carrier protein] + NADP <-> NADPH + H+ + 3-oxooctanoyl-acp in the cytosol. (3R)-3-Hydroxyoctanoyl-[acyl-carrier-protein]:NADP+ oxidoreductase (EC 1.1.1.100, 2.3.1.85, 2.3.1.86), encoded by hqi:H9L05_06265 or mct:MCR_1553 or mct:MCR_0461 or dmi:Desmer_1773.
- Acetyl-ACP + Malonyl-acyl-carrierprotein- <-> Acetoacetyl-ACP + CO2 + ACP in the cytosol. Acetoacetyl-[Acyl-Carrier Protein] Synthase (EC 2.3.1.179, 2.3.1.180, 2.3.1.41), encoded by mct:MCR_1846 or mct:MCR_0224.
- (R)-3-Hydroxybutanoyl-[acyl-carrier protein] + NADP <-> NADPH + Acetoacetyl-ACP in the cytosol. (3R)-3-Hydroxybutanoyl-[acyl-carrier protein]:NADP+ oxidoreductase (EC 1.1.1.100, 2.3.1.85, 2.3.1.86), encoded by hqi:H9L05_06265 or mct:MCR_1553 or mct:MCR_0461 or dmi:Desmer_1773.
- Decanoyl-ACP + Malonyl-acyl-carrierprotein- <-> 3-oxododecanoyl-acp + CO2 + ACP in the cytosol. 3-oxo-dodecanoyl-[acyl-carrier protein] synthase (EC 2.3.1.179, 2.3.1.180, 2.3.1.41), encoded by mct:MCR_1846 or mct:MCR_0224.
- D-3-Hydroxydodecanoyl-[acp] + NADP <-> NADPH + 3-oxododecanoyl-acp in the cytosol. 3-Oxo-Dodecanoyl-[Acyl-Carrier Protein] Reductase (EC 1.1.1.100, 2.3.1.85, 2.3.1.86), encoded by hqi:H9L05_06265 or mct:MCR_1553 or mct:MCR_0461 or dmi:Desmer_1773.
- hexadecanoyl-acp + H+ + Malonyl-acyl-carrierprotein- <-> 3-Oxostearoyl-[acp] + CO2 + ACP in the cytosol. 3-Oxoacyl-[Acyl-Carrier-Protein] Synthase Homolog (EC 2.3.1.-, 2.3.1.179, 2.3.1.41), encoded by mct:MCR_1846 or mct:MCR_0224.
- NADPH + H+ + 3-Oxostearoyl-[acp] <-> 3-Hydroxystearoyl-[acp] + NADP in the cytosol. 3-oxoacyl-[acyl-carrier-protein] reductase (EC 1.1.1.100), encoded by hqi:H9L05_06265 or mct:MCR_1553 or mct:MCR_0461 or dmi:Desmer_1773.
- 3-Hydroxystearoyl-[acp] <-> (2E)-Octadecenoyl-[acp] + H2O in the cytosol. 3-Hydroxyacyl-Thioester Dehydratase (EC 4.2.1.-), encoded by mct:MCR_0548.
- Stearoyl-[acyl-carrier protein] + NAD <-> NADH + H+ + (2E)-Octadecenoyl-[acp] in the cytosol. Trans-Octadec-2-Enoyl-[Acyl-Carrier-Protein] Reductase (EC 1.3.1.-, 1.3.1.9), encoded by mct:MCR_1078.
- Palmitate + ATP + CoA -> PPi + AMP + H+ + Palmitoyl-CoA in the cytosol. Acyl-Coenzyme A Ligase (EC 6.2.1.3), encoded by mcat:MC25239_01346 or bgm:CAL15_20670 or mct:MCR_1389.
- (R)-3-Hydroxyoctanoyl-[acyl-carrier protein] <-> (2E)-Octenoyl-[acp] + H2O in the cytosol. Fatty-Acid Synthase (EC 2.3.1.85, 2.3.1.86, 4.2.1.58), encoded by mct:MCR_0548.
- NADPH + H+ + (2E)-Octenoyl-[acp] <-> NADP + Octanoyl-ACP in the cytosol. Enoyl-[Acyl-Carrier-Protein] Reductase (Nadph) (N-C8:0) (EC 1.3.1.10, 1.3.1.39, 2.3.1.85), encoded by mct:MCR_1078.
- NAD + Octanoyl-ACP <-> NADH + H+ + (2E)-Octenoyl-[acp] in the cytosol. Trans Oct-2-Enoyl-[Acp] Reductase (EC 1.3.1.9, 2.3.1.86), encoded by mct:MCR_1078.
- D-3-Hydroxyhexanoyl-[acp] <-> (2E)-Hexenoyl-[acp] + H2O in the cytosol. Fatty-Acid Synthase (EC 2.3.1.85, 2.3.1.86, 4.2.1.58), encoded by mct:MCR_0548.
- NADPH + H+ + (2E)-Hexenoyl-[acp] <-> NADP + Hexanoyl-ACP in the cytosol. Enoyl-[Acyl-Carrier-Protein] Reductase (Nadph) (N-C6:0) (EC 1.3.1.10, 1.3.1.39, 2.3.1.85), encoded by mct:MCR_1078.
- NAD + Hexanoyl-ACP <-> NADH + H+ + (2E)-Hexenoyl-[acp] in the cytosol. Trans Hex-2-Enoyl-[Acp]-Reductase (EC 1.3.1.9, 2.3.1.86), encoded by mct:MCR_1078.
- (R)-3-Hydroxydecanoyl-[acyl-carrier protein] <-> (2E)-Decenoyl-[acp] + H2O + H+ in the cytosol. Fatty-Acid Synthase (EC 2.3.1.85, 2.3.1.86, 4.2.1.58), encoded by mct:MCR_0548.
- NAD + Decanoyl-ACP <-> NADH + 2 H+ + (2E)-Decenoyl-[acp] in the cytosol. 2enoyl-acp reductase (c10:0) (EC 1.3.1.9, 2.3.1.86), encoded by mct:MCR_1078.
- NADPH + 2 H+ + (2E)-Decenoyl-[acp] <-> NADP + Decanoyl-ACP in the cytosol. Enoyl-[Acyl-Carrier-Protein] Reductase (Nadph) (N-C10:0) (EC 1.3.1.10, 2.3.1.85), encoded by mct:MCR_1078.
- (R)-3-Hydroxybutanoyl-[acyl-carrier protein] <-> But-2-enoyl-[acyl-carrier protein] + H2O in the cytosol. Crotonoyl-[Acyl-Carrier-Protein] Hydratase (EC 4.2.1.58), encoded by mct:MCR_0548.
- NAD + Butyryl-ACP <-> NADH + 2 H+ + But-2-enoyl-[acyl-carrier protein] in the cytosol. 2enoyl-acp reductase (c4:0) (EC 1.3.1.9, 2.3.1.86), encoded by mct:MCR_1078.
- NADPH + 2 H+ + But-2-enoyl-[acyl-carrier protein] <-> NADP + Butyryl-ACP in the cytosol. Enoyl-[Acyl-Carrier-Protein] Reductase (Nadph) (N-C4:0) (EC 1.3.1.10), encoded by mct:MCR_1078.
- D-3-Hydroxydodecanoyl-[acp] <-> (2E)-Dodecenoyl-[acp] + H2O in the cytosol. Fatty-Acid Synthase (EC 2.3.1.85, 2.3.1.86, 4.2.1.58), encoded by mct:MCR_0548.
- NAD + Dodecanoyl-ACP <-> NADH + 2 H+ + (2E)-Dodecenoyl-[acp] in the cytosol. Trans Dodec-2-Enoyl-[Acp] Reductase (EC 1.3.1.9, 2.3.1.86), encoded by mct:MCR_1078.
- NADPH + 2 H+ + (2E)-Dodecenoyl-[acp] <-> NADP + Dodecanoyl-ACP in the cytosol. Enoyl-[Acyl-Carrier-Protein] Reductase (Nadph) (N-C12:0) (EC 1.3.1.10, 1.3.1.39, 2.3.1.85), encoded by mct:MCR_1078.
- HMA <-> (2E)-Tetradecenoyl-[acp] + H2O in the cytosol. Fatty-Acid Synthase (EC 2.3.1.85, 2.3.1.86, 4.2.1.59), encoded by mct:MCR_0548.
- NAD + Myristoyl-ACP <-> NADH + 2 H+ + (2E)-Tetradecenoyl-[acp] in the cytosol. C-acyltransferase(decarboxylating, oxoacyl- and enoyl-reducing) (EC 1.3.1.9, 2.3.1.86), encoded by mct:MCR_1078.
- NADP + Myristoyl-ACP <-> NADPH + 2 H+ + (2E)-Tetradecenoyl-[acp] in the cytosol. C-acyltransferase(decarboxylating, oxoacyl- and enoyl-reducing and (EC 1.3.1.10, 2.3.1.85), encoded by mct:MCR_1078.
- 2 H+ + R-3-hydroxypalmitoyl-acyl-carrierprotein- <-> (2E)-Hexadecenoyl-[acp] + H2O in the cytosol. Fatty-Acid Synthase (EC 2.3.1.85, 2.3.1.86, 4.2.1.61), encoded by mct:MCR_0548.
- NADPH + H+ + (2E)-Hexadecenoyl-[acp] <-> NADP + hexadecanoyl-acp in the cytosol. Hexadecanoyl-[Acyl-Carrier Protein:Malonyl-Coa (EC 1.3.1.10, 2.3.1.85), encoded by mct:MCR_1078.
- NAD + hexadecanoyl-acp <-> NADH + H+ + (2E)-Hexadecenoyl-[acp] in the cytosol. 2enoyl-acp reductase (c16:0) (EC 1.3.1.9, 2.3.1.86), encoded by mct:MCR_1078.